Cardiolipin Biosynthesis CL(i-13:0/a-17:0/i-17:0/a-13:0)[rac] (SMP0421153)

Organism: Mus musculus
Category: Metabolite Pathway / Metabolic

Description:
Cardiolipin (CL) is an important component of the inner mitochondrial membrane where it constitutes about 20% of the total lipid composition. It is essential for the optimal function of numerous enzymes that are involved in mitochondrial energy metabolism (Wikipedia). Cardiolipin biosynthesis occurs mainly in the mitochondria, but there also exists an alternative synthesis route for CDP-diacylglycerol that takes place in the endoplasmic reticulum. This second route may supplement this pathway. All membrane-localized enzymes are coloured dark green in the image. First, dihydroxyacetone phosphate (or glycerone phosphate) from glycolysis is used by the cytosolic enzyme glycerol-3-phosphate dehydrogenase [NAD(+)] to synthesize sn-glycerol 3-phosphate. Second, the mitochondrial outer membrane enzyme glycerol-3-phosphate acyltransferase esterifies an acyl-group to the sn-1 position of sn-glycerol 3-phosphate to form 1-acyl-sn-glycerol 3-phosphate (lysophosphatidic acid or LPA). Third, the enzyme 1-acyl-sn-glycerol-3-phosphate acyltransferase converts LPA into phosphatidic acid (PA or 1,2-diacyl-sn-glycerol 3-phosphate) by esterifying an acyl-group to the sn-2 position of the glycerol backbone. PA is then transferred to the inner mitochondrial membrane to continue cardiolipin synthesis. Fourth, magnesium-dependent phosphatidate cytidylyltransferase catalyzes the conversion of PA into CDP-diacylglycerol. Fifth, CDP-diacylglycerol--glycerol-3-phosphate 3-phosphatidyltransferase synthesizes phosphatidylglycerophosphate (PGP). Sixth, phosphatidylglycerophosphatase and protein-tyrosine phosphatase dephosphorylates PGP to form phosphatidylglycerol (PG). Last, cardiolipin synthase catalyzes the synthesis of cardiolipin by transferring a phosphatidyl group from a second CDP-diacylglycerol to PG. It requires a divalent metal cation cofactor.

References:
PMID 3027100, PMID 3755721, PMID 3015943, PMID 1721057, PMID 16682971, PMID 16141072